Methane metabolism in Helicobacter pylori oki673
Subsystem of 1382925.3 (emmamglass/PATHGENN), a genome-scale metabolic model of Helicobacter pylori oki673. It holds 5 reactions and 5 genes.
The model file names no subsystems; reactions are grouped by the subsystem or pathway that their identifiers have in BiGG, VMH, KEGG or MetaCyc, so a group may be only a fragment of its pathway.
The model names genes by KEGG entries, such as hpyg:HPOKI673_01000. These are probably homologs, not this organism's own genes.

1. 5,10-methylenetetrahydromethanopterin:glycine hydroxymethyltransferase (rxn15964_c), EC 2.1.2.-, 2.1.2.1
   H4MPT + L-Serine <-> 5,10-Methylenetetrahydromethanopterin + H2O + Glycine  (cytosol)
   Genes: hpyg:HPOKI673_01000

2. Hydrogen:Coenzyme F420 Oxidoreductase (rxn06299_c), EC 1.12.98.1
   Coenzyme F420 + H+ + H2 <-> Reduced coenzyme F420  (cytosol)
   Genes: mvo:Mvol_0588

3. Formate dehydrogenase (NADP+) (rxn33750_c), EC 1.17.1.10, 1.2.1.43
   NADP + Formate -> NADPH + CO2  (cytosol)
   Genes: des:DSOUD_3426

4. Fructose-Bisphosphate Aldolase, Putative (rxn31335_c), EC 4.1.2.13
   Glycerone-phosphate + Glyceraldehyde3-phosphate <-> D-fructose-1,6-bisphosphate  (cytosol)
   Genes: hhp:HPSH112_00860

5. Fructose-1,6-Bisphosphatase, Putative / D-Fructose-1,6-Bisphosphate 1-Phosphohydrolase, Putative / Fbpase, Putative (rxn31218_c), EC 3.1.3.11
   D-fructose-1,6-bisphosphate + H2O <-> Phosphate + D-fructose-6-phosphate  (cytosol)
   Genes: hpyg:HPOKI673_07755

Genes: hpyg:HPOKI673_01000, hpyg:HPOKI673_07755, mvo:Mvol_0588, des:DSOUD_3426, hhp:HPSH112_00860